A KEGG organism pathway
Organism: Shewanella sp. Pdp11 (Prokaryotes > Bacteria > other Gammaproteobacteria > Shewanella)
The steps and any description are KEGG's general ones. This genome's genes are matched to them by orthology.
Only part of this genome's gene assignments is listed here.

Reactions:
  GTP => Formamidopyrimidine nucleoside triphosphate. GTP + H2O <=> Formamidopyrimidine nucleoside triphosphate (R00428, EC 3.5.4.16). Catalysed by GTP cyclohydrolase IA: folE (AYJ58_00825).
  Formamidopyrimidine nucleoside triphosphate => 2,5-Diaminopyrimidine nucleoside triphosphate. Formamidopyrimidine nucleoside triphosphate + H2O <=> 2,5-Diaminopyrimidine nucleoside triphosphate + Formate (R05046, EC 3.5.4.16). Catalysed by GTP cyclohydrolase IA: folE.
  2,5-Diaminopyrimidine nucleoside triphosphate <=> 2,5-Diamino-6-(5'-triphosphoryl-3',4'-trihydroxy-2'-oxopentyl)-amino-4-oxopyrimidine (R05048, EC 3.5.4.16). Catalysed by GTP cyclohydrolase IA: folE.
  2,5-Diamino-6-(5'-triphosphoryl-3',4'-trihydroxy-2'-oxopentyl)-amino-4-oxopyrimidine => 7,8-Dihydroneopterin 3'-triphosphate. 7,8-Dihydroneopterin 3'-triphosphate + H2O <=> 2,5-Diamino-6-(5'-triphosphoryl-3',4'-trihydroxy-2'-oxopentyl)-amino-4-oxopyrimidine (R04639, EC 3.5.4.16). Catalysed by GTP cyclohydrolase IA: folE.
  7,8-Dihydroneopterin 3'-triphosphate => 7,8-Dihydroneopterin. 7,8-Dihydroneopterin 3'-triphosphate + 3 H2O <=> 7,8-Dihydroneopterin + 3 Orthophosphate (R04620, EC 3.1.3.1). Catalysed by alkaline phosphatase: AYJ58_05910.
  6-(Hydroxymethyl)-7,8-dihydropterin => Dihydropteroate. 6-(Hydroxymethyl)-7,8-dihydropterin + 4-Aminobenzoate <=> Dihydropteroate + H2O (R03066, EC 2.5.1.15). Catalysed by dihydropteroate synthase: folP (AYJ58_19040).
  6-Hydroxymethyl-7,8-dihydropterin diphosphate => Dihydropteroate. 6-Hydroxymethyl-7,8-dihydropterin diphosphate + 4-Aminobenzoate <=> Diphosphate + Dihydropteroate (R03067, EC 2.5.1.15). Catalysed by dihydropteroate synthase: folP.
  7-Cyano-7-carbaguanine => 7-Aminomethyl-7-carbaguanine. 7-Aminomethyl-7-carbaguanine + 2 NADP+ <=> 7-Cyano-7-carbaguanine + 2 NADPH + 2 H+ (R07605, EC 1.7.1.13). Catalysed by 7-cyano-7-deazaguanine reductase: queF (AYJ58_09900).
  (8S)-3',8-Cyclo-7,8-dihydroguanosine 5'-triphosphate => Precursor Z. (8S)-3',8-Cyclo-7,8-dihydroguanosine 5'-triphosphate + H2O <=> Precursor Z + Diphosphate (R11372, EC 4.6.1.17). Catalysed by cyclic pyranopterin monophosphate synthase: moaC (AYJ58_01255).
  7,8-Dihydroneopterin 3'-triphosphate <=> 7,8-Dihydromonapterin 3'-triphosphate (R11082, EC 5.1.99.7). Catalysed by D-erythro-7,8-dihydroneopterin triphosphate epimerase: folX (AYJ58_15750).
  Tetrahydrobiopterin => 4a-Hydroxytetrahydrobiopterin. L-Phenylalanine + Tetrahydrobiopterin + Oxygen <=> L-Tyrosine + 4a-Hydroxytetrahydrobiopterin (R07211, EC 1.14.16.1). Catalysed by phenylalanine-4-hydroxylase: phhA (AYJ58_10175).
  Chorismate => 4-Amino-4-deoxychorismate. Chorismate + L-Glutamine <=> 4-Amino-4-deoxychorismate + L-Glutamate (R01716, EC 2.6.1.85). Catalysed by para-aminobenzoate synthetase component I: pabB (AYJ58_12200).

Name of this pathway: Folate biosynthesis - Shewanella sp. Pdp11
KEGG pathway shep00790
Class: Metabolism > Metabolism of cofactors and vitamins
